# Cardiolipin Biosynthesis CL(i-12:0/13:0/a-17:0/a-25:0) (SMP0228117)

Organism: Homo sapiens
Category: Metabolite Pathway / Metabolic

## Description
Cardiolipin (CL) is an important component of the inner mitochondrial membrane where it constitutes about 20% of the total lipid composition. It is essential for the optimal function of numerous enzymes that are involved in mitochondrial energy metabolism (Wikipedia). Cardiolipin biosynthesis occurs mainly in the mitochondria, but there also exists an alternative synthesis route for CDP-diacylglycerol that takes place in the endoplasmic reticulum. This second route may supplement this pathway. All membrane-localized enzymes are coloured dark green in the image. First, dihydroxyacetone phosphate (or glycerone phosphate) from glycolysis is used by the cytosolic enzyme glycerol-3-phosphate dehydrogenase [NAD(+)] to synthesize sn-glycerol 3-phosphate. Second, the mitochondrial outer membrane enzyme glycerol-3-phosphate acyltransferase esterifies an acyl-group to the sn-1 position of sn-glycerol 3-phosphate to form 1-acyl-sn-glycerol 3-phosphate (lysophosphatidic acid or LPA). Third, the enzyme 1-acyl-sn-glycerol-3-phosphate acyltransferase converts LPA into phosphatidic acid (PA or 1,2-diacyl-sn-glycerol 3-phosphate) by esterifying an acyl-group to the sn-2 position of the glycerol backbone. PA is then transferred to the inner mitochondrial membrane to continue cardiolipin synthesis. Fourth, magnesium-dependent phosphatidate cytidylyltransferase catalyzes the conversion of PA into CDP-diacylglycerol. Fifth, CDP-diacylglycerol--glycerol-3-phosphate 3-phosphatidyltransferase synthesizes phosphatidylglycerophosphate (PGP). Sixth, phosphatidylglycerophosphatase and protein-tyrosine phosphatase dephosphorylates PGP to form phosphatidylglycerol (PG). Last, cardiolipin synthase catalyzes the synthesis of cardiolipin by transferring a phosphatidyl group from a second CDP-diacylglycerol to PG. It requires a divalent metal cation cofactor.

## Reactions among these elements
1. Dihydroxyacetone phosphate + NADH => Glycerol 3-phosphate + NAD; catalyst: Glycerol-3-phosphate dehydrogenase [NAD(+)], cytoplasmic (GPD1)
2. Isododecanoyl-CoA + Glycerol 3-phosphate => Coenzyme A + LysoPA(i-12:0/0:0); catalyst: Glycerol-3-phosphate acyltransferase (GPAM)

## Proteins
Glycerol-3-phosphate dehydrogenase [NAD(+)], cytoplasmic (GPD1, P21695); 1-Acyl-sn-glycerol-3-phosphate acyltransferase epsilon (AGPAT5, Q9NUQ2); Phosphatidate cytidylyltransferase 2 (CDS2, O95674); CDP-diacylglycerol--glycerol-3-phosphate 3-phosphatidyltransferase, mitochondrial (PGS1, Q32NB8); Phosphatidylglycerophosphatase and protein-tyrosine phosphatase 1 (PTPMT1, Q8WUK0); Cardiolipin synthase (CRLS1, Q9UJA2); Glycerol-3-phosphate acyltransferase

## Genes in the diagram
GPAM

## Metabolites
CDP-DG(a-17:0/a-25:0); Coenzyme A; Cytidine monophosphate; Cytidine triphosphate; Dihydroxyacetone phosphate; Glycerol 3-phosphate; Hydrogen Ion; Isododecanoyl-CoA; LysoPA(i-12:0/0:0); NAD; NADH; PG(16:0/16:0); Phosphate; Pyrophosphate; Tridecanoyl-CoA; Water

## References
PMID 16678169, PMID 21173190, PMID 22409430, PMID 18238778, PMID 16460752, PMID 24549054, PMID 7772607, PMID 14702039, PMID 17974005